One subsystem of L_lactis_310 (DriesClose/Validation-PaRMMoSaHN), a genome-scale metabolic model of an organism or community that the file does not name: 13 reactions and 3 genes.

1. Adenosine aminohydrolase, EC 3.5.4.4
   H2O + H+ + Adenosine → NH3 + Inosine  (cytosol)
   Genes: MAHDIM_02080

2. inosine:phosphate alpha-D-ribosyltransferase, EC 2.4.2.1
   Phosphate + Inosine ⇌ Ribose 1-phosphate + HYXN  (cytosol)
   Genes: MAHDIM_05750

3. Deoxyinosine:orthophosphate ribosyltransferase, EC 2.4.2.2, 2.4.2.4
   Phosphate + Deoxyinosine ⇌ HYXN + deoxyribose-1-phosphate  (cytosol)
   Genes: MAHDIM_05750 or MAHDIM_07850

4. Deoxyguanosine:orthophosphate ribosyltransferase, EC 2.4.2.2, 2.4.2.4
   Phosphate + Deoxyguanosine ⇌ Guanine + deoxyribose-1-phosphate  (cytosol)
   Genes: MAHDIM_05750 or MAHDIM_07850

5. guanosine:phosphate alpha-D-ribosyltransferase, EC 2.4.2.1
   Phosphate + Guanosine ⇌ Ribose 1-phosphate + Guanine  (cytosol)
   Genes: MAHDIM_05750

6. Adenosine:phosphate alpha-D-ribosyltransferase, EC 2.4.2.1
   Phosphate + Adenosine ⇌ Adenine + Ribose 1-phosphate  (cytosol)
   Genes: MAHDIM_05750

7. Deoxyadenosine:orthophosphate ribosyltransferase, EC 2.4.2.1
   Phosphate + Deoxyadenosine ⇌ Adenine + deoxyribose-1-phosphate  (cytosol)
   Genes: MAHDIM_05750

8. deoxyuridine:orthophosphate 2-deoxy-D-ribosyltransferase, EC 2.4.2.2, 2.4.2.4
   Phosphate + Deoxyuridine ⇌ Uracil + deoxyribose-1-phosphate  (cytosol)
   Genes: MAHDIM_05750 or MAHDIM_07850

9. purine-nucleoside:phosphate ribosyltransferase, EC 2.4.2.1
   Phosphate + Nebularine ⇌ Ribose 1-phosphate + Purine  (cytosol)
   Genes: MAHDIM_05750

10. N-Ribosylnicotinamide:orthophosphate ribosyltransferase, EC 2.4.2.1
   Phosphate + N-Ribosylnicotinamide → H+ + Ribose 1-phosphate + Nicotinamide  (cytosol)
   Genes: MAHDIM_05750

11. Nicotinate D-ribonucleoside:orthophosphate ribosyltransferase, EC 2.4.2.1
   Phosphate + Nicotinate D-ribonucleoside → H+ + Ribose 1-phosphate + Niacin  (cytosol)
   Genes: MAHDIM_05750

12. Xanthosine:orthophosphate ribosyltransferase, EC 2.4.2.1
   Phosphate + Xanthosine → Ribose 1-phosphate + XAN  (cytosol)
   Genes: MAHDIM_05750

13. Deoxyadenosine aminohydrolase, EC 3.5.4.4
   H2O + H+ + Deoxyadenosine → NH3 + Deoxyinosine  (cytosol)
   Genes: MAHDIM_02080

Genes: MAHDIM_02080, MAHDIM_05750, MAHDIM_07850

Subsystem: purine deoxyribonucleosides degradation II